blankName (saracardoso/Metabolic_Models): Fatty acid elongation (even-chain)
Organism: Homo sapiens
20 reactions and 15 genes.

- H+ + malonyl-CoA + palmitoyl-CoA => 3-oxooctadecanoyl-CoA + CO2 + CoA in the cytosol. MAR02190 (EC 2.3.1.199), encoded by ELOVL5 or ELOVL1 or ELOVL4 or ELOVL3 or ELOVL7 or ELOVL6 or ELOVL2. PMID 16564093, 19505953, 17583696, 12032166, 11567032. KEGG R07758; MetaNetX MNXR124433.
- 3-oxooctadecanoyl-CoA + H+ + NADPH => 3-hydroxyoctadecanoyl-CoA + NADP+ in the cytosol. MAR02191 (EC 1.1.1.330), encoded by HSD17B12. PMID 10479480, 12482854. Rhea 35301, 35299; KEGG R07759; MetaNetX MNXR103465.
- 3-hydroxyoctadecanoyl-CoA => (2E)-octadecenoyl-CoA + H2O in the cytosol. MAR02193 (EC 4.2.1.134), encoded by HACD3 or HIGD2A or HACD1 or HACD4 or HACD2. PMID 16564093, 4379659. Rhea 35348, 35347; KEGG R07760.
- (2E)-octadecenoyl-CoA + H+ + NADPH => NADP+ + stearoyl-CoA in the cytosol. MAR02194 (EC 1.3.1.93), encoded by TECR or TECRL. PMID 12482854, 10479480. KEGG R07761; MetaNetX MNXR97895.
- H+ + malonyl-CoA + stearoyl-CoA => 3-oxoeicosanoyl-CoA + CO2 + CoA in the cytosol. MAR02201 (EC 2.3.1.199), encoded by ELOVL5 or ELOVL1 or ELOVL4 or ELOVL3 or ELOVL7 or ELOVL6 or ELOVL2. PMID 10479480. MetaNetX MNXR103450.
- 3-oxoeicosanoyl-CoA + H+ + NADPH => 3-hydroxyeicosanoyl-CoA + NADP+ in the cytosol. MAR02202 (EC 1.1.1.330), encoded by HSD17B12. PMID 10479480. MetaNetX MNXR103451.
- 3-hydroxyeicosanoyl-CoA => (2E)-eicosenoyl-CoA + H2O in the cytosol. MAR02203 (EC 4.2.1.134), encoded by HACD3 or HIGD2A or HACD1 or HACD4 or HACD2. PMID 10479480. MetaNetX MNXR103452.
- (2E)-eicosenoyl-CoA + H+ + NADPH => eicosanoyl-CoA + NADP+ in the cytosol. MAR02204 (EC 1.3.1.93), encoded by TECR or TECRL. PMID 10479480. Rhea 39180, 39179; MetaNetX MNXR103453.
- eicosanoyl-CoA + H+ + malonyl-CoA => 3-oxodocosanoyl-CoA + CO2 + CoA in the cytosol. MAR02205 (EC 2.3.1.199), encoded by ELOVL5 or ELOVL1 or ELOVL4 or ELOVL3 or ELOVL7 or ELOVL6 or ELOVL2. PMID 10479480, 19826053. Rhea 35328, 35327; MetaNetX MNXR103454.
- 3-oxodocosanoyl-CoA + H+ + NADPH => 3-hydroxydocosanoyl-CoA + NADP+ in the cytosol. MAR02208 (EC 1.1.1.330), encoded by HSD17B12. PMID 10479480. Rhea 35345, 35343; MetaNetX MNXR103455.
- 3-hydroxydocosanoyl-CoA => (2E)-docosenoyl-CoA + H2O in the cytosol. MAR02209 (EC 4.2.1.134), encoded by HACD3 or HIGD2A or HACD1 or HACD4 or HACD2. PMID 10479480. MetaNetX MNXR103456.
- (2E)-docosenoyl-CoA + H+ + NADPH => docosanoyl-CoA + NADP+ in the cytosol. MAR02210 (EC 1.3.1.93), encoded by TECR or TECRL. PMID 10479480. Rhea 39192, 39191; MetaNetX MNXR103457.
- docosanoyl-CoA + H+ + malonyl-CoA => 3-oxotetracosanoyl-CoA + CO2 + CoA in the cytosol. MAR02211 (EC 2.3.1.199), encoded by ELOVL5 or ELOVL1 or ELOVL4 or ELOVL3 or ELOVL7 or ELOVL6 or ELOVL2. PMID 10479480. Rhea 36508, 36507; MetaNetX MNXR103458.
- 3-oxotetracosanoyl-CoA + H+ + NADPH => 3-hydroxytetracosanoyl-CoA + NADP+ in the cytosol. MAR02212 (EC 1.1.1.330), encoded by HSD17B12. PMID 10479480. MetaNetX MNXR103459.
- 3-hydroxytetracosanoyl-CoA => (2E)-tetracosenoyl-CoA + H2O in the cytosol. MAR02213 (EC 4.2.1.134), encoded by HACD3 or HIGD2A or HACD1 or HACD4 or HACD2. PMID 10479480. MetaNetX MNXR103460.
- (2E)-tetracosenoyl-CoA + H+ + NADPH => NADP+ + tetracosanoyl-CoA in the cytosol. MAR02214 (EC 1.3.1.93), encoded by TECR or TECRL. PMID 10479480. Rhea 39204, 39203; MetaNetX MNXR103461.
- H+ + malonyl-CoA + tetracosanoyl-CoA => 3-oxohexacosanoyl-CoA + CO2 + CoA in the cytosol. MAR02215 (EC 2.3.1.199), encoded by ELOVL5 or ELOVL1 or ELOVL4 or ELOVL3 or ELOVL7 or ELOVL6 or ELOVL2. PMID 18728184, 16036915. Rhea 36516, 36515.
- 3-oxohexacosanoyl-CoA + H+ + NADPH => 3-hydroxyhexacosanoyl-CoA + NADP+ in the cytosol. MAR02217 (EC 1.1.1.330), encoded by HSD17B12.
- 3-hydroxyhexacosanoyl-CoA => (2E)-hexacosenoyl-CoA + H2O in the cytosol. MAR02218 (EC 4.2.1.134), encoded by HACD3 or HIGD2A or HACD1 or HACD4 or HACD2.
- (2E)-hexacosenoyl-CoA + H+ + NADPH => hexacosanoyl-CoA + NADP+ in the cytosol. MAR02219 (EC 1.3.1.93), encoded by TECR or TECRL. Rhea 39216, 39215.

Genes: ELOVL5, ELOVL1, ELOVL4, ELOVL3, ELOVL7, ELOVL6, ELOVL2, HSD17B12, HACD3, HIGD2A, HACD1, HACD4, HACD2, TECR, TECRL